AGORA2 Bacillus atrophaeus Detrick 1: ROS detoxification
Organism: Bacillus atrophaeus Detrick 1
3 reactions and 12 genes.

1. Superoxide Dismutase, EC 1.15.1.1
   2 proton + 2 superoxide → Hydrogen peroxide + O2  (cytosol)
   Genes: BATRDET1_RS12035 or BATRDET1_RS19705 or BATRDET1_RS19740
   KEGG R00275; MetaNetX MNXR104498

2. hydrogen peroxide reductase (thioredoxin), EC 1.11.1.7
   Hydrogen peroxide + Reduced thioredoxin → 2 Water + Oxidized thioredoxin  (cytosol)
   Genes: WP_003328741.1 or ahpA or BATRDET1_RS14930 or BATRDET1_RS00080 or BATRDET1_RS15710
   MetaNetX MNXR84323

3. Hydrogen-Peroxide:Hydrogen-Peroxide Oxidoreductase Ec:1.11.1.6
   2 Hydrogen peroxide → 2 Water + O2  (cytosol)
   Genes: (AAHT65_RS19515 or BATRDET1_RS02460 or BATRDET1_RS17605 or WP_003326343.1) or (WP_003326343.1 or BATRDET1_RS02460 or AAHT65_RS19515 or BATRDET1_RS17605)
   MetaNetX MNXR1045

Genes: BATRDET1_RS12035, BATRDET1_RS19705, BATRDET1_RS19740, WP_003328741.1, ahpA, BATRDET1_RS14930, BATRDET1_RS00080, BATRDET1_RS15710, AAHT65_RS19515, BATRDET1_RS02460, BATRDET1_RS17605, WP_003326343.1